Pathway: Metabolic pathways - Komagataeibacter oboediens (part 2 of 6)
KEGG pathway koi01100
Organism: Komagataeibacter oboediens (Prokaryotes > Bacteria > Alphaproteobacteria > Komagataeibacter)
Derived from the reference map by orthology, which does not show that the pathway is active here.

Pimeloyl-ACP biosynthesis, BioC-BioH pathway, malonyl-ACP => pimeloyl-ACP (module M00572, complete in this genome)
(10) Pimeloyl-[acyl-carrier protein] methyl ester <=> Pimeloyl-[acyl-carrier protein]. Pimeloyl-[acyl-carrier protein] methyl ester + H2O <=> Pimeloyl-[acyl-carrier protein] + Methanol (R09725, EC 3.1.1.85). Catalysed by pimeloyl-[acyl-carrier protein] methyl ester esterase: LV478_16035.

Deoxyribonucleotide biosynthesis, ADP/GDP/CDP/UDP => dATP/dGTP/dCTP/dUTP (module M00053, complete in this genome)
(1) ADP <=> dADP. dADP + Thioredoxin disulfide + H2O <=> Thioredoxin + ADP (R02017, EC 1.17.4.1). Catalysed by ribonucleoside-diphosphate reductase alpha chain: LV478_07145, LV478_15480; ribonucleoside-diphosphate reductase beta chain: LV478_11870, LV478_13110, LV478_15485.
(2) dADP <=> dATP. ATP + dADP <=> ADP + dATP (R01137, EC 2.7.4.6). Catalysed by nucleoside-diphosphate kinase: ndk (LV478_09070).
(3) New starting compound: GDP <=> dGDP. dGDP + Thioredoxin disulfide + H2O <=> GDP + Thioredoxin (R02019, EC 1.17.4.1). Catalysed by ribonucleoside-diphosphate reductase alpha chain: LV478_07145, LV478_15480; ribonucleoside-diphosphate reductase beta chain: LV478_11870, LV478_13110, LV478_15485.
(4) dGDP <=> dGTP. ATP + dGDP <=> ADP + dGTP (R01857, EC 2.7.4.6). Catalysed by nucleoside-diphosphate kinase: ndk.
(5) New starting compound: CDP <=> dCDP. dCDP + Thioredoxin disulfide + H2O <=> Thioredoxin + CDP (R02024, EC 1.17.4.1). Catalysed by ribonucleoside-diphosphate reductase alpha chain: LV478_07145, LV478_15480; ribonucleoside-diphosphate reductase beta chain: LV478_11870, LV478_13110, LV478_15485.
(6) dCDP <=> dCTP. ATP + dCDP <=> ADP + dCTP (R02326, EC 2.7.4.6). Catalysed by nucleoside-diphosphate kinase: ndk.
(7) New starting compound: UDP <=> dUDP. dUDP + Thioredoxin disulfide + H2O <=> Thioredoxin + UDP (R02018, EC 1.17.4.1). Catalysed by ribonucleoside-diphosphate reductase alpha chain: LV478_07145, LV478_15480; ribonucleoside-diphosphate reductase beta chain: LV478_11870, LV478_13110, LV478_15485.
(8) dUDP <=> dUTP. ATP + dUDP <=> ADP + dUTP (R02331, EC 2.7.4.6). Catalysed by nucleoside-diphosphate kinase: ndk.

PreQ1 biosynthesis, GTP => 7-Aminomethyl-7-deazaguanine (module M00988, complete in this genome)
(1) GTP <=> Formamidopyrimidine nucleoside triphosphate. GTP + H2O <=> Formamidopyrimidine nucleoside triphosphate (R00428, EC 3.5.4.16). Catalysed by GTP cyclohydrolase IA: folE (LV478_03905).
(2) Formamidopyrimidine nucleoside triphosphate <=> 2,5-Diaminopyrimidine nucleoside triphosphate. Formamidopyrimidine nucleoside triphosphate + H2O <=> 2,5-Diaminopyrimidine nucleoside triphosphate + Formate (R05046, EC 3.5.4.16). Catalysed by GTP cyclohydrolase IA: folE.
(3) 2,5-Diaminopyrimidine nucleoside triphosphate <=> 2,5-Diamino-6-(5'-triphosphoryl-3',4'-trihydroxy-2'-oxopentyl)-amino-4-oxopyrimidine (R05048, EC 3.5.4.16). Catalysed by GTP cyclohydrolase IA: folE.
(4) 2,5-Diamino-6-(5'-triphosphoryl-3',4'-trihydroxy-2'-oxopentyl)-amino-4-oxopyrimidine <=> 7,8-Dihydroneopterin 3'-triphosphate. 7,8-Dihydroneopterin 3'-triphosphate + H2O <=> 2,5-Diamino-6-(5'-triphosphoryl-3',4'-trihydroxy-2'-oxopentyl)-amino-4-oxopyrimidine (R04639, EC 3.5.4.16). Catalysed by GTP cyclohydrolase IA: folE.
(5) 7,8-Dihydroneopterin 3'-triphosphate <=> 6-Carboxy-5,6,7,8-tetrahydropterin. 7,8-Dihydroneopterin 3'-triphosphate + H2O <=> 6-Carboxy-5,6,7,8-tetrahydropterin + Acetaldehyde + Triphosphate (R09959, EC 4.1.2.50). Catalysed by 6-pyruvoyltetrahydropterin/6-carboxytetrahydropterin synthase: LV478_10385.
(6) 6-Carboxy-5,6,7,8-tetrahydropterin <=> 7-Carboxy-7-carbaguanine. 6-Carboxy-5,6,7,8-tetrahydropterin <=> 7-Carboxy-7-carbaguanine + Ammonia (R10002, EC 4.3.99.3). Catalysed by 7-carboxy-7-deazaguanine synthase: queE (LV478_10395).
(7) 7-Carboxy-7-carbaguanine <=> 7-Cyano-7-carbaguanine. 2 ATP + Ammonia + 7-Carboxy-7-carbaguanine <=> 2 AMP + 2 Diphosphate + 7-Cyano-7-carbaguanine (R09978, EC 6.3.4.20). Catalysed by 7-cyano-7-deazaguanine synthase: queC (LV478_10390), LV478_10850.
(8) 7-Cyano-7-carbaguanine <=> 7-Aminomethyl-7-carbaguanine. 7-Aminomethyl-7-carbaguanine + 2 NADP+ <=> 7-Cyano-7-carbaguanine + 2 NADPH + 2 H+ (R07605, EC 1.7.1.13). Catalysed by 7-cyano-7-deazaguanine reductase: queF (LV478_04145).

Shikimate pathway, phosphoenolpyruvate + erythrose-4P => chorismate (module M00022, complete in this genome)
(1) Phosphoenolpyruvate + D-Erythrose 4-phosphate <=> 2-Dehydro-3-deoxy-D-arabino-heptonate 7-phosphate. Phosphoenolpyruvate + D-Erythrose 4-phosphate + H2O <=> 2-Dehydro-3-deoxy-D-arabino-heptonate 7-phosphate + Orthophosphate (R01826, EC 2.5.1.54). Catalysed by 3-deoxy-7-phosphoheptulonate synthase: LV478_08320.
(2) 2-Dehydro-3-deoxy-D-arabino-heptonate 7-phosphate <=> 3-Dehydroquinate. 2-Dehydro-3-deoxy-D-arabino-heptonate 7-phosphate <=> 3-Dehydroquinate + Orthophosphate (R03083, EC 4.2.3.4). Catalysed by shikimate kinase / 3-dehydroquinate synthase: aroB (LV478_08410).
(3) 3-Dehydroquinate <=> 3-Dehydroshikimate. 3-Dehydroquinate <=> 3-Dehydroshikimate + H2O (R03084, EC 4.2.1.10). Catalysed by 3-dehydroquinate dehydratase II: aroQ (LV478_06080).
(4) 3-Dehydroshikimate <=> Shikimate. Shikimate + NADP+ <=> 3-Dehydroshikimate + NADPH + H+ (R02413, EC 1.1.1.25). Catalysed by shikimate dehydrogenase: LV478_10335.
(5) Shikimate <=> Shikimate 3-phosphate. ATP + Shikimate <=> ADP + Shikimate 3-phosphate (R02412, EC 2.7.1.71). Catalysed by shikimate kinase / 3-dehydroquinate synthase: aroB.
(6) Shikimate 3-phosphate <=> 5-O-(1-Carboxyvinyl)-3-phosphoshikimate. Phosphoenolpyruvate + Shikimate 3-phosphate <=> Orthophosphate + 5-O-(1-Carboxyvinyl)-3-phosphoshikimate (R03460, EC 2.5.1.19). Catalysed by 3-phosphoshikimate 1-carboxyvinyltransferase: aroA (LV478_18170).
(7) 5-O-(1-Carboxyvinyl)-3-phosphoshikimate <=> Chorismate. 5-O-(1-Carboxyvinyl)-3-phosphoshikimate <=> Chorismate + Orthophosphate (R01714, EC 4.2.3.5). Catalysed by chorismate synthase: aroC (LV478_15880).

UDP-MurNAc biosynthesis, Fru-6P => UDP-MurNAc (module M00995, complete in this genome)
(1) D-Fructose 6-phosphate <=> D-Glucosamine 6-phosphate. L-Glutamine + D-Fructose 6-phosphate <=> L-Glutamate + D-Glucosamine 6-phosphate (R00768, EC 2.6.1.16). Catalysed by glutamine---fructose-6-phosphate transaminase (isomerizing): glmS (LV478_10275).
(2) D-Glucosamine 6-phosphate <=> alpha-D-Glucosamine 1-phosphate. alpha-D-Glucosamine 1-phosphate <=> D-Glucosamine 6-phosphate (R02060, EC 5.4.2.10). Catalysed by phosphoglucosamine mutase: glmM (LV478_03755).
(3) alpha-D-Glucosamine 1-phosphate <=> N-Acetyl-alpha-D-glucosamine 1-phosphate. Acetyl-CoA + alpha-D-Glucosamine 1-phosphate <=> CoA + N-Acetyl-alpha-D-glucosamine 1-phosphate (R05332, EC 2.3.1.157). Catalysed by bifunctional UDP-N-acetylglucosamine pyrophosphorylase / glucosamine-1-phosphate N-acetyltransferase: glmU (LV478_10270).
(4) N-Acetyl-alpha-D-glucosamine 1-phosphate <=> UDP-N-acetyl-alpha-D-glucosamine. UTP + N-Acetyl-alpha-D-glucosamine 1-phosphate <=> Diphosphate + UDP-N-acetyl-alpha-D-glucosamine (R00416, EC 2.7.7.23). Catalysed by bifunctional UDP-N-acetylglucosamine pyrophosphorylase / glucosamine-1-phosphate N-acetyltransferase: glmU.
(5) UDP-N-acetyl-alpha-D-glucosamine <=> UDP-N-acetyl-3-(1-carboxyvinyl)-D-glucosamine. Phosphoenolpyruvate + UDP-N-acetyl-alpha-D-glucosamine <=> UDP-N-acetyl-3-(1-carboxyvinyl)-D-glucosamine + Orthophosphate (R00660, EC 2.5.1.7). Catalysed by UDP-N-acetylglucosamine 1-carboxyvinyltransferase: murA (LV478_03505).
(6) UDP-N-acetyl-3-(1-carboxyvinyl)-D-glucosamine <=> UDP-N-acetylmuramate. UDP-N-acetylmuramate + NAD+ <=> UDP-N-acetyl-3-(1-carboxyvinyl)-D-glucosamine + NADH + H+ (R03191, EC 1.3.1.98). Catalysed by UDP-N-acetylmuramate dehydrogenase: murB (LV478_16660). Alternatively: UDP-N-acetylmuramate + NADP+ <=> UDP-N-acetyl-3-(1-carboxyvinyl)-D-glucosamine + NADPH + H+ (R03192, EC 1.3.1.98). Catalysed by UDP-N-acetylmuramate dehydrogenase: murB.

Tryptophan biosynthesis, chorismate => tryptophan (module M00023, complete in this genome)
(1) Chorismate <=> Anthranilate. Chorismate + Ammonia <=> Anthranilate + Pyruvate + H2O (R00985, EC 4.1.3.27). Catalysed by anthranilate synthase component I: trpE (LV478_15100); anthranilate synthase component II: LV478_15105. Alternatively: Chorismate + L-Glutamine <=> Anthranilate + Pyruvate + L-Glutamate (R00986, EC 4.1.3.27). Catalysed by anthranilate synthase component I: trpE; anthranilate synthase component II: LV478_15105.
(2) Anthranilate <=> N-(5-Phospho-D-ribosyl)anthranilate. N-(5-Phospho-D-ribosyl)anthranilate + Diphosphate <=> Anthranilate + 5-Phospho-alpha-D-ribose 1-diphosphate (R01073, EC 2.4.2.18). Catalysed by anthranilate phosphoribosyltransferase: trpD (LV478_15110).
(3) N-(5-Phospho-D-ribosyl)anthranilate <=> 1-(2-Carboxyphenylamino)-1-deoxy-D-ribulose 5-phosphate (R03509, EC 5.3.1.24). Catalysed by phosphoribosylanthranilate isomerase: LV478_06005.
(4) 1-(2-Carboxyphenylamino)-1-deoxy-D-ribulose 5-phosphate <=> Indoleglycerol phosphate. 1-(2-Carboxyphenylamino)-1-deoxy-D-ribulose 5-phosphate <=> Indoleglycerol phosphate + CO2 + H2O (R03508, EC 4.1.1.48). Catalysed by indole-3-glycerol phosphate synthase: trpC (LV478_15115).
(5) Indoleglycerol phosphate <=> L-Tryptophan. L-Serine + Indoleglycerol phosphate <=> L-Tryptophan + D-Glyceraldehyde 3-phosphate + H2O (R02722, EC 4.2.1.20). Catalysed by tryptophan synthase alpha chain: trpA (LV478_05795); tryptophan synthase beta chain: trpB (LV478_05800).

Pyrimidine degradation, uracil => beta-alanine, thymine => 3-aminoisobutanoate (module M00046, complete in this genome)
(1) Uracil <=> 5,6-Dihydrouracil. 5,6-Dihydrouracil + NAD+ <=> Uracil + NADH + H+ (R00977, EC 1.3.1.1). Catalysed by dihydropyrimidine dehydrogenase (NAD+) subunit PreT: LV478_14065; dihydropyrimidine dehydrogenase (NAD+) subunit PreA: preA (LV478_14070).
(2) 5,6-Dihydrouracil <=> 3-Ureidopropionate. 5,6-Dihydrouracil + H2O <=> 3-Ureidopropionate (R02269, EC 3.5.2.2). Catalysed by dihydropyrimidinase: LV478_09100, hydA (LV478_14050).
(3) 3-Ureidopropionate <=> beta-Alanine. 3-Ureidopropionate + H2O <=> beta-Alanine + CO2 + Ammonia (R00905, EC 3.5.1.6). Catalysed by beta-ureidopropionase / N-carbamoyl-L-amino-acid hydrolase: LV478_10165, LV478_14075.
(4) New starting compound: Thymine <=> (R)-5,6-Dihydrothymine. (R)-5,6-Dihydrothymine + NAD+ <=> Thymine + NADH + H+ (R11026, EC 1.3.1.1). Catalysed by dihydropyrimidine dehydrogenase (NAD+) subunit PreT: LV478_14065; dihydropyrimidine dehydrogenase (NAD+) subunit PreA: preA.
(5) (R)-5,6-Dihydrothymine <=> (R)-3-Ureidoisobutyrate. (R)-5,6-Dihydrothymine + H2O <=> (R)-3-Ureidoisobutyrate (R03055, EC 3.5.2.2). Catalysed by dihydropyrimidinase: LV478_09100, hydA.
(6) (R)-3-Ureidoisobutyrate <=> (R)-3-Amino-2-methylpropanoate. (R)-3-Ureidoisobutyrate + H2O <=> (R)-3-Amino-2-methylpropanoate + CO2 + Ammonia (R04666, EC 3.5.1.6). Catalysed by beta-ureidopropionase / N-carbamoyl-L-amino-acid hydrolase: LV478_10165, LV478_14075.

Glycolysis, core module involving three-carbon compounds (module M00002, complete in this genome)
(1) Glycerone phosphate <=> D-Glyceraldehyde 3-phosphate. D-Glyceraldehyde 3-phosphate <=> Glycerone phosphate (R01015, EC 5.3.1.1). Catalysed by triosephosphate isomerase (TIM): tpiA (LV478_15085).
(2) D-Glyceraldehyde 3-phosphate <=> 3-Phospho-D-glyceroyl phosphate. D-Glyceraldehyde 3-phosphate + Orthophosphate + NAD+ <=> 3-Phospho-D-glyceroyl phosphate + NADH + H+ (R01061, EC 1.2.1.12). Catalysed by glyceraldehyde 3-phosphate dehydrogenase (phosphorylating): gap (LV478_07960).
(3) 3-Phospho-D-glyceroyl phosphate <=> 3-Phospho-D-glycerate. ATP + 3-Phospho-D-glycerate <=> ADP + 3-Phospho-D-glyceroyl phosphate (R01512, EC 2.7.2.3). Catalysed by phosphoglycerate kinase: LV478_07955.
(4) 3-Phospho-D-glycerate <=> 2-Phospho-D-glycerate. 2-Phospho-D-glycerate <=> 3-Phospho-D-glycerate (R01518, EC 5.4.2.12). Catalysed by 2,3-bisphosphoglycerate-independent phosphoglycerate mutase: gpmI (LV478_17660).
(5) 2-Phospho-D-glycerate <=> Phosphoenolpyruvate. 2-Phospho-D-glycerate <=> Phosphoenolpyruvate + H2O (R00658, EC 4.2.1.11). Catalysed by enolase 1/2/3: eno (LV478_16005).
(6) Phosphoenolpyruvate <=> Pyruvate. ATP + Pyruvate <=> ADP + Phosphoenolpyruvate (R00200, EC 2.7.1.40). Catalysed by pyruvate kinase: pyk (LV478_05345).

Threonine biosynthesis, aspartate => homoserine => threonine (module M00018, complete in this genome)
(1) L-Aspartate <=> 4-Phospho-L-aspartate. Reaction R00480 (LV478_16095), as in step 1 of module M00016.
(2) 4-Phospho-L-aspartate <=> L-Aspartate 4-semialdehyde. Reaction R02291 (LV478_06320), as in step 2 of module M00016.
(3) L-Aspartate 4-semialdehyde <=> L-Homoserine. L-Homoserine + NAD+ <=> L-Aspartate 4-semialdehyde + NADH + H+ (R01773, EC 1.1.1.3). Catalysed by homoserine dehydrogenase: LV478_03610. Alternatively: L-Homoserine + NADP+ <=> L-Aspartate 4-semialdehyde + NADPH + H+ (R01775, EC 1.1.1.3). Catalysed by homoserine dehydrogenase: LV478_03610.
(4) L-Homoserine <=> O-Phospho-L-homoserine. ATP + L-Homoserine <=> ADP + O-Phospho-L-homoserine (R01771, EC 2.7.1.39). Catalysed by homoserine kinase type II: LV478_17290.
(5) O-Phospho-L-homoserine <=> L-Threonine. O-Phospho-L-homoserine + H2O <=> L-Threonine + Orthophosphate (R01466, EC 4.2.3.1). Catalysed by threonine synthase: thrC (LV478_08790).

Pyrimidine deoxyribonucleotide biosynthesis, UDP => dTTP (module M00938, complete in this genome)
(1) UDP <=> dUDP. Reaction R02018 (LV478_07145, LV478_15480, LV478_11870, LV478_13110, LV478_15485), as in step 7 of module M00053.
(2) dUDP <=> dUTP. Reaction R02331 (ndk), as in step 8 of module M00053.
(3) dUTP <=> dUMP. dUTP + H2O <=> dUMP + Diphosphate (R02100, EC 3.6.1.23). Catalysed by dUTP diphosphatase: dut (LV478_10220).
(4) dUMP <=> dTMP. 5,10-Methylenetetrahydrofolate + dUMP + NADPH + H+ <=> Tetrahydrofolate + dTMP + NADP+ (R06613, EC 2.1.1.148). Catalysed by thymidylate synthase (FAD): thyX (LV478_06665), thyX (LV478_11575).
(5) dTMP <=> dTDP. ATP + dTMP <=> ADP + dTDP (R02094, EC 2.7.4.9). Catalysed by dTMP kinase: tmk (LV478_15400).
(6) dTDP <=> dTTP. ATP + dTDP <=> ADP + dTTP (R02093, EC 2.7.4.6). Catalysed by nucleoside-diphosphate kinase: ndk.

Ornithine biosynthesis, glutamate => ornithine (module M00028, complete in this genome)
(1) L-Glutamate <=> N-Acetyl-L-glutamate. Acetyl-CoA + L-Glutamate <=> CoA + N-Acetyl-L-glutamate (R00259, EC 2.3.1.1). Catalysed by glutamate N-acetyltransferase / amino-acid N-acetyltransferase: argJ (LV478_03840).
(2) N-Acetyl-L-glutamate <=> N-Acetyl-L-glutamate 5-phosphate. ATP + N-Acetyl-L-glutamate <=> ADP + N-Acetyl-L-glutamate 5-phosphate (R02649, EC 2.7.2.8). Catalysed by acetylglutamate kinase: argB (LV478_08625).
(3) N-Acetyl-L-glutamate 5-phosphate <=> N-Acetyl-L-glutamate 5-semialdehyde. N-Acetyl-L-glutamate 5-semialdehyde + Orthophosphate + NADP+ <=> N-Acetyl-L-glutamate 5-phosphate + NADPH + H+ (R03443, EC 1.2.1.38). Catalysed by N-acetyl-gamma-glutamyl-phosphate reductase: argC (LV478_08125).
(4) N-Acetyl-L-glutamate 5-semialdehyde <=> N-Acetylornithine. N-Acetylornithine + 2-Oxoglutarate <=> N-Acetyl-L-glutamate 5-semialdehyde + L-Glutamate (R02283, EC 2.6.1.11). Catalysed by acetylornithine/N-succinyldiaminopimelate aminotransferase: LV478_03405.
(5) N-Acetylornithine <=> L-Ornithine. N-Acetylornithine + L-Glutamate <=> L-Ornithine + N-Acetyl-L-glutamate (R02282, EC 2.3.1.35). Catalysed by glutamate N-acetyltransferase / amino-acid N-acetyltransferase: argJ.

Guanine ribonucleotide biosynthesis, IMP => GDP,GTP (module M00050, complete in this genome)
(1) IMP <=> Xanthosine 5'-phosphate. IMP + NAD+ + H2O <=> Xanthosine 5'-phosphate + NADH + H+ (R01130, EC 1.1.1.205). Catalysed by IMP dehydrogenase: guaB (LV478_15425).
(2) Xanthosine 5'-phosphate <=> GMP. ATP + Xanthosine 5'-phosphate + Ammonia <=> AMP + Diphosphate + GMP (R01230, EC 6.3.5.2). Catalysed by GMP synthase (glutamine-hydrolysing): guaA (LV478_16470). Alternatively: ATP + Xanthosine 5'-phosphate + L-Glutamine + H2O <=> AMP + Diphosphate + GMP + L-Glutamate (R01231, EC 6.3.5.2). Catalysed by GMP synthase (glutamine-hydrolysing): guaA.
(3) GMP <=> GDP. ATP + GMP <=> ADP + GDP (R00332, EC 2.7.4.8). Catalysed by guanylate kinase: gmk (LV478_05455).
(4) GDP <=> GTP. ATP + GDP <=> ADP + GTP (R00330, EC 2.7.4.6). Catalysed by nucleoside-diphosphate kinase: ndk.

Pyrimidine ribonucleotide biosynthesis, UMP => UDP/UTP,CDP/CTP (module M00052, complete in this genome)
(1) UMP <=> UDP. ATP + UMP <=> ADP + UDP (R00158, EC 2.7.4.22). Catalysed by uridylate kinase: pyrH (LV478_08530).
(2) UDP <=> UTP. ATP + UDP <=> ADP + UTP (R00156, EC 2.7.4.6). Catalysed by nucleoside-diphosphate kinase: ndk.
(3) UTP <=> CTP. ATP + UTP + Ammonia <=> ADP + Orthophosphate + CTP (R00571, EC 6.3.4.2). Catalysed by CTP synthase: LV478_15075. Alternatively: ATP + UTP + L-Glutamine + H2O <=> ADP + Orthophosphate + CTP + L-Glutamate (R00573, EC 6.3.4.2). Catalysed by CTP synthase: LV478_15075.
(4) CTP <=> CDP. ATP + CDP <=> ADP + CTP (R00570, EC 2.7.4.6). Catalysed by nucleoside-diphosphate kinase: ndk.

NAD biosynthesis, aspartate => quinolinate => NAD (module M00115, complete in this genome)
(1) L-Aspartate <=> Iminoaspartate. L-Aspartate + Oxygen <=> Iminoaspartate + Hydrogen peroxide (R00481, EC 1.4.3.16). Catalysed by L-aspartate oxidase: LV478_12015.
(2) Iminoaspartate <=> Quinolinate. Quinolinate + 2 H2O + Orthophosphate <=> Iminoaspartate + Glycerone phosphate (R04292, EC 2.5.1.72). Catalysed by quinolinate synthase: nadA (LV478_12010).
(3) Quinolinate <=> Nicotinate D-ribonucleotide. Nicotinate D-ribonucleotide + Diphosphate + CO2 <=> Quinolinate + 5-Phospho-alpha-D-ribose 1-diphosphate (R03348, EC 2.4.2.19). Catalysed by nicotinate-nucleotide pyrophosphorylase (carboxylating): nadC (LV478_12020).
(4) Nicotinate D-ribonucleotide <=> Deamino-NAD+. ATP + Nicotinate D-ribonucleotide <=> Diphosphate + Deamino-NAD+ (R03005, EC 2.7.7.18). Catalysed by nicotinate-nucleotide adenylyltransferase: LV478_07335.
(5) Deamino-NAD+ <=> NAD+. ATP + Deamino-NAD+ + L-Glutamine + H2O <=> AMP + Diphosphate + NAD+ + L-Glutamate (R00257, EC 6.3.5.1). Catalysed by NAD+ synthase (glutamine-hydrolysing): LV478_07195.

Coenzyme A biosynthesis, pantothenate => CoA (module M00120, complete in this genome)
(1) Pantothenate <=> D-4'-Phosphopantothenate. ATP + Pantothenate <=> ADP + D-4'-Phosphopantothenate (R03018, EC 2.7.1.33). Catalysed by type I pantothenate kinase: coaA (LV478_08005).
(2) D-4'-Phosphopantothenate <=> (R)-4'-Phosphopantothenoyl-L-cysteine. CTP + D-4'-Phosphopantothenate + L-Cysteine <=> CMP + Diphosphate + (R)-4'-Phosphopantothenoyl-L-cysteine (R04231, EC 6.3.2.5). Catalysed by phosphopantothenoylcysteine decarboxylase / phosphopantothenate---cysteine ligase: coaBC (LV478_10225).
(3) (R)-4'-Phosphopantothenoyl-L-cysteine <=> Pantetheine 4'-phosphate. (R)-4'-Phosphopantothenoyl-L-cysteine <=> Pantetheine 4'-phosphate + CO2 (R03269, EC 4.1.1.36). Catalysed by phosphopantothenoylcysteine decarboxylase / phosphopantothenate---cysteine ligase: coaBC.
(4) Pantetheine 4'-phosphate <=> Dephospho-CoA. ATP + Pantetheine 4'-phosphate <=> Diphosphate + Dephospho-CoA (R03035, EC 2.7.7.3). Catalysed by pantetheine-phosphate adenylyltransferase: coaD (LV478_07850).
(5) Dephospho-CoA <=> CoA. ATP + Dephospho-CoA <=> ADP + CoA (R00130, EC 2.7.1.24). Catalysed by dephospho-CoA kinase: coaE (LV478_10340).

Biotin biosynthesis, pimeloyl-ACP/CoA => biotin (module M00123, complete in this genome)
(1) Pimeloyl-[acyl-carrier protein] <=> 8-Amino-7-oxononanoate. Pimeloyl-[acyl-carrier protein] + L-Alanine <=> 8-Amino-7-oxononanoate + Acyl-carrier protein + CO2 (R10124, EC 2.3.1.47). Catalysed by 8-amino-7-oxononanoate synthase: LV478_10515, LV478_16040.
(2) New starting compound: Pimeloyl-CoA <=> 8-Amino-7-oxononanoate. Pimeloyl-CoA + L-Alanine <=> 8-Amino-7-oxononanoate + CoA + CO2 (R03210, EC 2.3.1.47). Catalysed by 8-amino-7-oxononanoate synthase: LV478_10515, LV478_16040.
(3) 8-Amino-7-oxononanoate <=> 7,8-Diaminononanoate. S-Adenosyl-L-methionine + 8-Amino-7-oxononanoate <=> S-Adenosyl-4-methylthio-2-oxobutanoate + 7,8-Diaminononanoate (R03231, EC 2.6.1.62). Catalysed by adenosylmethionine---8-amino-7-oxononanoate aminotransferase: LV478_16045.
(4) 7,8-Diaminononanoate <=> Dethiobiotin. ATP + 7,8-Diaminononanoate + CO2 <=> ADP + Orthophosphate + Dethiobiotin (R03182, EC 6.3.3.3). Catalysed by dethiobiotin synthetase: bioD.
(5) Dethiobiotin <=> Biotin. Dethiobiotin + Sulfur donor + 2 S-Adenosyl-L-methionine + 2 e- + 2 H+ <=> Biotin + 2 L-Methionine + 2 5'-Deoxyadenosine (R01078, EC 2.8.1.6). Catalysed by biotin synthase: bioB (LV478_10400).

Molybdenum cofactor biosynthesis, GTP => molybdenum cofactor (module M00880, complete in this genome)
(1) GTP <=> (8S)-3',8-Cyclo-7,8-dihydroguanosine 5'-triphosphate. GTP + S-Adenosyl-L-methionine + Reduced acceptor <=> (8S)-3',8-Cyclo-7,8-dihydroguanosine 5'-triphosphate + 5'-Deoxyadenosine + L-Methionine + Acceptor (R09394, EC 4.1.99.22). Catalysed by GTP 3',8-cyclase: moaA (LV478_16135).
(2) (8S)-3',8-Cyclo-7,8-dihydroguanosine 5'-triphosphate <=> Precursor Z. (8S)-3',8-Cyclo-7,8-dihydroguanosine 5'-triphosphate + H2O <=> Precursor Z + Diphosphate (R11372, EC 4.6.1.17). Catalysed by cyclic pyranopterin monophosphate synthase: moaC (LV478_15120).
(3) Precursor Z <=> Molybdopterin. Precursor Z + 2 Thiocarboxy-[sulfur-carrier protein] <=> Molybdopterin + 2 Sulfur-carrier protein (R09395, EC 2.8.1.12). Catalysed by molybdopterin synthase catalytic subunit: LV478_15475.
(4) Molybdopterin <=> Adenylated molybdopterin. ATP + Molybdopterin <=> Diphosphate + Adenylated molybdopterin (R09726, EC 2.7.7.75). Catalysed by molybdopterin adenylyltransferase: moaB (LV478_03915).
(5) Adenylated molybdopterin <=> Molybdoenzyme molybdenum cofactor. Adenylated molybdopterin + Molybdate <=> Molybdoenzyme molybdenum cofactor + AMP + H2O (R09735, EC 2.10.1.1). Catalysed by molybdopterin molybdotransferase: LV478_13320, LV478_16020.

Adenine ribonucleotide biosynthesis, IMP => ADP,ATP (module M00049, complete in this genome)
(1) IMP <=> N6-(1,2-Dicarboxyethyl)-AMP. GTP + IMP + L-Aspartate <=> GDP + Orthophosphate + N6-(1,2-Dicarboxyethyl)-AMP (R01135, EC 6.3.4.4). Catalysed by adenylosuccinate synthase: LV478_08145.
(2) N6-(1,2-Dicarboxyethyl)-AMP <=> AMP. N6-(1,2-Dicarboxyethyl)-AMP <=> Fumarate + AMP (R01083, EC 4.3.2.2). Catalysed by adenylosuccinate lyase: purB.
(3) AMP <=> ADP. ATP + AMP <=> 2 ADP (R00127, EC 2.7.4.3). Catalysed by adenylate kinase: LV478_17825.
(4) ADP <=> ATP. ATP + NDP <=> ADP + Nucleoside triphosphate (R00331, EC 2.7.4.6). Catalysed by nucleoside-diphosphate kinase: ndk.

Entner-Doudoroff pathway, glucose-6P => glyceraldehyde-3P + pyruvate (module M00008, complete in this genome)
(1) beta-D-Glucose 6-phosphate <=> D-Glucono-1,5-lactone 6-phosphate. Reaction R02736 (zwf), as in step 1 of module M00004.
(2) D-Glucono-1,5-lactone 6-phosphate <=> 6-Phospho-D-gluconate. Reaction R02035 (pgl, LV478_16105), as in step 2 of module M00004.
(3) 6-Phospho-D-gluconate <=> 2-Dehydro-3-deoxy-6-phospho-D-gluconate. 6-Phospho-D-gluconate <=> 2-Dehydro-3-deoxy-6-phospho-D-gluconate + H2O (R02036, EC 4.2.1.12). Catalysed by phosphogluconate dehydratase: edd (LV478_07835).
(4) 2-Dehydro-3-deoxy-6-phospho-D-gluconate <=> D-Glyceraldehyde 3-phosphate + Pyruvate (R05605, EC 4.1.2.14). Catalysed by 2-dehydro-3-deoxyphosphogluconate aldolase / (4S)-4-hydroxy-2-oxoglutarate aldolase: eda (LV478_07830).

Assimilatory sulfate reduction, sulfate => H2S (module M00176, complete in this genome)
(1) Sulfate <=> Adenylyl sulfate. ATP + Sulfate <=> Diphosphate + Adenylyl sulfate (R00529, EC 2.7.7.4). Catalysed by bifunctional enzyme CysN/CysC: cysC (LV478_15850); sulfate adenylyltransferase subunit 2: LV478_15855.
(2) Adenylyl sulfate <=> 3'-Phosphoadenylyl sulfate. ATP + Adenylyl sulfate <=> ADP + 3'-Phosphoadenylyl sulfate (R00509, EC 2.7.1.25). Catalysed by bifunctional enzyme CysN/CysC: cysC.
(3) 3'-Phosphoadenylyl sulfate <=> Sulfite. Thioredoxin + 3'-Phosphoadenylyl sulfate <=> Thioredoxin disulfide + Sulfite + Adenosine 3',5'-bisphosphate (R02021, EC 1.8.4.8). Catalysed by phosphoadenosine phosphosulfate reductase: LV478_15860.
(4) Sulfite <=> Hydrogen sulfide. Hydrogen sulfide + 3 NADP+ + 3 H2O <=> Sulfite + 3 NADPH + 3 H+ (R00858, EC 1.8.1.2). Catalysed by sulfite reductase (NADPH) flavoprotein alpha-component: LV478_14380; sulfite reductase (NADPH) hemoprotein beta-component: LV478_15840.

Glycine cleavage system (module M00621, complete in this genome)
(1) Glycine + Lipoylprotein <=> [Protein]-S8-aminomethyldihydrolipoyllysine + CO2 (R03425, EC 1.4.4.2). Catalysed by glycine cleavage system P protein (glycine dehydrogenase): gcvP (LV478_07900).
(2) [Protein]-S8-aminomethyldihydrolipoyllysine + Tetrahydrofolate <=> Dihydrolipoylprotein + 5,10-Methylenetetrahydrofolate + Ammonia (R04125, EC 2.1.2.10). Catalysed by glycine cleavage system T protein (aminomethyltransferase): gcvT (LV478_07890).
(3) Dihydrolipoylprotein <=> Lipoylprotein. Dihydrolipoylprotein + NAD+ <=> Lipoylprotein + NADH + H+ (R03815, EC 1.8.1.4). Catalysed by dihydrolipoyl dehydrogenase: lpdA.
(4) From the substrate of step 2: Glycine + Tetrahydrofolate <=> Ammonia + 5,10-Methylenetetrahydrofolate. Glycine + Tetrahydrofolate + NAD+ <=> 5,10-Methylenetetrahydrofolate + Ammonia + CO2 + NADH + H+ (R01221, EC 1.4.1.27). Catalysed by glycine cleavage system P protein (glycine dehydrogenase): gcvP; dihydrolipoyl dehydrogenase: lpdA; glycine cleavage system T protein (aminomethyltransferase): gcvT; glycine cleavage system H protein: gcvH (LV478_07895).

Leucine biosynthesis, 2-oxoisovalerate => 2-oxoisocaproate (module M00432, complete in this genome)
(1) 3-Methyl-2-oxobutanoic acid + Acetyl-CoA <=> alpha-Isopropylmalate. alpha-Isopropylmalate + CoA <=> Acetyl-CoA + 3-Methyl-2-oxobutanoic acid + H2O (R01213, EC 2.3.3.13). Catalysed by 2-isopropylmalate synthase: LV478_07770.
(2) alpha-Isopropylmalate => (2R,3S)-3-Isopropylmalate. alpha-Isopropylmalate <=> 2-Isopropylmaleate + H2O (R03968, EC 4.2.1.33). Catalysed by 3-isopropylmalate/(R)-2-methylmalate dehydratase large subunit: leuC (LV478_17230); 3-isopropylmalate/(R)-2-methylmalate dehydratase small subunit: leuD (LV478_17225). Then: (2R,3S)-3-Isopropylmalate <=> 2-Isopropylmaleate + H2O (R04001, EC 4.2.1.33). Catalysed by 3-isopropylmalate/(R)-2-methylmalate dehydratase large subunit: leuC; 3-isopropylmalate/(R)-2-methylmalate dehydratase small subunit: leuD.
(3) (2R,3S)-3-Isopropylmalate <=> 4-Methyl-2-oxopentanoate. (2R,3S)-3-Isopropylmalate + NAD+ <=> (2S)-2-Isopropyl-3-oxosuccinate + NADH + H+ (R04426, EC 1.1.1.85). Catalysed by 3-isopropylmalate dehydrogenase: leuB (LV478_17220). Then: 4-Methyl-2-oxopentanoate + CO2 <=> (2S)-2-Isopropyl-3-oxosuccinate (R01652). Non-enzymatic.

Fatty acid biosynthesis, initiation (module M00082, complete in this genome)
(1) Acetyl-CoA <=> Malonyl-CoA. ATP + Acetyl-CoA + HCO3- <=> ADP + Orthophosphate + Malonyl-CoA (R00742, EC 6.4.1.2). Catalysed by acetyl-CoA carboxylase, biotin carboxylase subunit: accC (LV478_06070), accC (LV478_09860); acetyl-CoA carboxylase carboxyl transferase subunit alpha: LV478_08425; acetyl-CoA carboxylase carboxyl transferase subunit beta: accD (LV478_05790); acetyl-CoA carboxylase biotin carboxyl carrier protein: accB (LV478_06075), LV478_09855.
(2) Malonyl-CoA <=> Malonyl-[acyl-carrier protein]. Malonyl-CoA + Acyl-carrier protein <=> CoA + Malonyl-[acyl-carrier protein] (R01626, EC 2.3.1.39). Catalysed by [acyl-carrier-protein] S-malonyltransferase: fabD (LV478_10440).
(3) From the substrate of step 1: Acetyl-CoA <=> Acetyl-[acyl-carrier protein]. Reaction R01624. No gene is listed for this step.
(4) Acetyl-[acyl-carrier protein] + Malonyl-[acyl-carrier protein] <=> Acetoacetyl-[acp]. Reaction R04355 (fabF), as in step 1 of module M00083.
* Alternative to steps 3-4: Acetyl-CoA + Malonyl-[acyl-carrier protein] <=> Acetoacetyl-[acp]. Acetyl-CoA + Malonyl-[acyl-carrier protein] <=> Acetoacetyl-[acp] + CoA + CO2 (R10707, EC 2.3.1.180). Catalysed by 3-oxoacyl-[acyl-carrier-protein] synthase III: LV478_17165.

dTDP-L-Rha biosynthesis, Glc-1P => dTDP-L-Rha (module M00793, complete in this genome)
(1) D-Glucose 1-phosphate <=> dTDP-glucose. dTTP + D-Glucose 1-phosphate <=> Diphosphate + dTDP-glucose (R02328, EC 2.7.7.24). Catalysed by glucose-1-phosphate thymidylyltransferase: rfbA (LV478_04650), rfbA (LV478_10080).
(2) dTDP-glucose <=> dTDP-4-oxo-6-deoxy-D-glucose. dTDP-glucose <=> dTDP-4-oxo-6-deoxy-D-glucose + H2O (R06513, EC 4.2.1.46). Catalysed by dTDP-glucose 4,6-dehydratase: rfbB (LV478_04645), rfbB (LV478_10075).
(3) dTDP-4-oxo-6-deoxy-D-glucose <=> dTDP-4-dehydro-beta-L-rhamnose (R06514, EC 5.1.3.13). Catalysed by dTDP-4-dehydrorhamnose 3,5-epimerase: rfbC (LV478_09980).
(4) dTDP-4-dehydro-beta-L-rhamnose <=> dTDP-L-rhamnose. dTDP-L-rhamnose + NADP+ <=> dTDP-4-dehydro-beta-L-rhamnose + NADPH + H+ (R02777, EC 1.1.1.133). Catalysed by dTDP-4-dehydrorhamnose reductase: rfbD (LV478_09975).

Lipoic acid biosynthesis, plants and bacteria, octanoyl-ACP => dihydrolipoyl-E2/H (module M00881, complete in this genome)
(1) Octanoyl-[acp] <=> [Lipoyl-carrier protein E2]-N6-octanoyl-L-lysine. Octanoyl-[acp] + Lipoyl-carrier protein E2 <=> [Lipoyl-carrier protein E2]-N6-octanoyl-L-lysine + Acyl-carrier protein (R12427, EC 2.3.1.181). Catalysed by lipoyl(octanoyl) transferase: lipB (LV478_16160).
(2) [Lipoyl-carrier protein E2]-N6-octanoyl-L-lysine <=> Enzyme N6-(dihydrolipoyl)lysine. [Lipoyl-carrier protein E2]-N6-octanoyl-L-lysine + [Fe-S] cluster scaffold protein carrying a [4Fe-4S]2+ cluster + 2 S-Adenosyl-L-methionine + 2 Reduced [2Fe-2S] ferredoxin + 8 H+ <=> Enzyme N6-(dihydrolipoyl)lysine + [Fe-S] cluster scaffold protein + 2 Hydrogen sulfide + 4 Fe2+ + 2 L-Methionine + 2 5'-Deoxyadenosine + 2 Oxidized [2Fe-2S] ferredoxin (R12423, EC 2.8.1.8). Catalysed by lipoyl synthase: lipA (LV478_15145).
(3) From the substrate of step 1: Octanoyl-[acp] <=> [Glycine cleavage system H]-N6-octanoyl-L-lysine. Octanoyl-[acp] + Glycine cleavage system H <=> [Glycine cleavage system H]-N6-octanoyl-L-lysine + Acyl-carrier protein (R12428, EC 2.3.1.181). Catalysed by lipoyl(octanoyl) transferase: lipB.
(4) [Glycine cleavage system H]-N6-octanoyl-L-lysine <=> Dihydrolipoylprotein. [Glycine cleavage system H]-N6-octanoyl-L-lysine + [Fe-S] cluster scaffold protein carrying a [4Fe-4S]2+ cluster + 2 S-Adenosyl-L-methionine + 2 Reduced [2Fe-2S] ferredoxin + 8 H+ <=> Dihydrolipoylprotein + [Fe-S] cluster scaffold protein + 2 Hydrogen sulfide + 4 Fe2+ + 2 L-Methionine + 2 5'-Deoxyadenosine + 2 Oxidized [2Fe-2S] ferredoxin (R12424, EC 2.8.1.8). Catalysed by lipoyl synthase: lipA.

Thiamine salvage pathway, HMP/HET => TMP (module M00899, complete in this genome)
(1) 5-(2-Hydroxyethyl)-4-methylthiazole <=> 4-Methyl-5-(2-phosphooxyethyl)thiazole. ATP + 5-(2-Hydroxyethyl)-4-methylthiazole <=> ADP + 4-Methyl-5-(2-phosphooxyethyl)thiazole (R04448, EC 2.7.1.50). Catalysed by hydroxyethylthiazole kinase: LV478_09375.
(2) New starting compound: 4-Amino-5-hydroxymethyl-2-methylpyrimidine <=> 4-Amino-2-methyl-5-(phosphooxymethyl)pyrimidine. ATP + 4-Amino-5-hydroxymethyl-2-methylpyrimidine <=> ADP + 4-Amino-2-methyl-5-(phosphooxymethyl)pyrimidine (R03471, EC 2.7.1.49). Catalysed by hydroxymethylpyrimidine/phosphomethylpyrimidine kinase: thiD (LV478_03750).
(3) 4-Amino-2-methyl-5-(phosphooxymethyl)pyrimidine <=> 4-Amino-5-hydroxymethyl-2-methylpyrimidine diphosphate. ATP + 4-Amino-2-methyl-5-(phosphooxymethyl)pyrimidine <=> ADP + 4-Amino-5-hydroxymethyl-2-methylpyrimidine diphosphate (R04509, EC 2.7.4.7). Catalysed by hydroxymethylpyrimidine/phosphomethylpyrimidine kinase: thiD.
(4) 4-Amino-5-hydroxymethyl-2-methylpyrimidine diphosphate + 4-Methyl-5-(2-phosphooxyethyl)thiazole <=> Thiamin monophosphate. 4-Amino-5-hydroxymethyl-2-methylpyrimidine diphosphate + 4-Methyl-5-(2-phosphooxyethyl)thiazole <=> Diphosphate + Thiamin monophosphate (R03223, EC 2.5.1.3). Catalysed by thiamine-phosphate pyrophosphorylase: thiE (LV478_06930), LV478_10295.

Serine biosynthesis, glycerate-3P => serine (module M00020, complete in this genome)
(1) 3-Phospho-D-glycerate <=> 3-Phosphonooxypyruvate. 3-Phospho-D-glycerate + NAD+ <=> 3-Phosphonooxypyruvate + NADH + H+ (R01513, EC 1.1.1.95). Catalysed by D-3-phosphoglycerate dehydrogenase / 2-oxoglutarate reductase: LV478_13015, serA (LV478_16270).
(2) 3-Phosphonooxypyruvate <=> O-Phospho-L-serine. O-Phospho-L-serine + 2-Oxoglutarate <=> 3-Phosphonooxypyruvate + L-Glutamate (R04173, EC 2.6.1.52). Catalysed by phosphoserine aminotransferase: LV478_08135.
(3) O-Phospho-L-serine <=> L-Serine. O-Phospho-L-serine + H2O <=> L-Serine + Orthophosphate (R00582, EC 3.1.3.3). Catalysed by phosphoserine phosphatase: serB (LV478_05180).

Proline biosynthesis, glutamate => proline (module M00015, complete in this genome)
(1) L-Glutamate <=> L-Glutamyl 5-phosphate. ATP + L-Glutamate <=> ADP + L-Glutamyl 5-phosphate (R00239, EC 2.7.2.11). Catalysed by glutamate 5-kinase: proB (LV478_16570).
(2) L-Glutamyl 5-phosphate <=> L-Glutamate 5-semialdehyde. L-Glutamate 5-semialdehyde + Orthophosphate + NADP+ <=> L-Glutamyl 5-phosphate + NADPH + H+ (R03313, EC 1.2.1.41). Catalysed by glutamate-5-semialdehyde dehydrogenase: LV478_07330.
(3) L-Glutamate 5-semialdehyde <=> (S)-1-Pyrroline-5-carboxylate. L-Glutamate 5-semialdehyde <=> (S)-1-Pyrroline-5-carboxylate + H2O (R03314). Non-enzymatic.
(4) (S)-1-Pyrroline-5-carboxylate <=> L-Proline. L-Proline + NADP+ <=> (S)-1-Pyrroline-5-carboxylate + NADPH + H+ (R01251, EC 1.5.1.2). Catalysed by pyrroline-5-carboxylate reductase: proC (LV478_07265).

UDP-Glc biosynthesis, Glc => UDP-Glc (module M00549, complete in this genome)
(1) alpha-D-Glucose <=> alpha-D-Glucose 6-phosphate. ATP + alpha-D-Glucose <=> ADP + alpha-D-Glucose 6-phosphate (R01786, EC 2.7.1.2). Catalysed by glucokinase: glk (LV478_09355).
(2) alpha-D-Glucose 6-phosphate <=> D-Glucose 1-phosphate. D-Glucose 1-phosphate <=> alpha-D-Glucose 6-phosphate (R00959, EC 5.4.2.2). Catalysed by phosphoglucomutase: pgm (LV478_16345).
(3) D-Glucose 1-phosphate <=> UDP-glucose. UTP + D-Glucose 1-phosphate <=> Diphosphate + UDP-glucose (R00289, EC 2.7.7.9). Catalysed by UTP--glucose-1-phosphate uridylyltransferase: galU (LV478_16150).

Phosphatidylcholine (PC) biosynthesis, PE => PC (module M00091, complete in this genome)
(1) Phosphatidylethanolamine <=> Phosphatidyl-N-methylethanolamine. S-Adenosyl-L-methionine + Phosphatidylethanolamine <=> S-Adenosyl-L-homocysteine + Phosphatidyl-N-methylethanolamine (R02056, EC 2.1.1.17). Catalysed by phosphatidylethanolamine/phosphatidyl-N-methylethanolamine N-methyltransferase: LV478_08755.
